A KEGG organism pathway
Organism: Methanothermobacter sp. CaT2 (Prokaryotes > Archaea > Methanobacteriota > Methanothermobacter)
The steps and any description are KEGG's general ones. This genome's genes are matched to them by orthology.

[Genes]
* MTCT_0045: mevalonate kinase [K00869; EC 2.7.1.36]
* MTCT_0126: superoxide dismutase, Fe-Mn family [K04564; EC 1.15.1.1]

Name of this pathway: Peroxisome - Methanothermobacter sp. CaT2
KEGG pathway metc04146
Class: Cellular Processes > Transport and catabolism
